Pyrimidine catabolism in Escherichia coli KTE11
Subsystem of AGORA2 Escherichia coli KTE11, a genome-scale metabolic model of Escherichia coli KTE11, version 2.01. It holds 12 reactions and 7 genes.

1. Cytosine Deaminase (CSND), EC 3.5.4.1
   cytosine + H2O + H+ -> Ammonium + uracil  (cytosol)
   Genes: WCO_RS19865
   Rhea 20608; KEGG R00974; MetaNetX MNXR96927

2. Pyrimidine-Nucleoside Phosphorylase (Uracil) (PYNP2r), EC 2.4.2.2, 2.4.2.3
   phosphate + Uridine <-> alpha-D-Ribose 1-phosphate + uracil  (cytosol)
   Genes: WCO_RS04620
   Rhea 24391; KEGG R01876; MetaNetX MNXR103377

3. DUTP Diphosphatase (DUTPDP), EC 3.6.1.-, 3.6.1.23, 3.6.1.9
   dUTP + H2O -> dUMP + H+ + Diphosphate  (cytosol)
   Genes: WCO_RS03710
   Rhea 10251; KEGG R02100; MetaNetX MNXR97822

4. 5-Nucleotidase (dUMP) (NTD1), EC 3.1.3.5, 3.1.3.89
   dUMP + H2O -> Deoxyuridine + phosphate  (cytosol)
   Genes: WCO_RS19210 or WCO_RS09035
   Rhea 29358; KEGG R02102; MetaNetX MNXR102028

5. 5-Methylcytosine aminohydrolase (MCSNAH1r), EC 3.5.4.1
   5-Methylcytosine + H2O + H+ -> Ammonium + Thymine  (cytosol)
   Genes: WCO_RS19865
   MetaNetX MNXR83288

6. Thymidine Phosphorylase (TMDPP), EC 2.4.2.2, 2.4.2.4
   phosphate + Thymidine <-> 2-Deoxy-D-ribose 1-phosphate + Thymine  (cytosol)
   Genes: WCO_RS01075
   KEGG R01570; MetaNetX MNXR104887

7. 5-Nucleotidase (UMP) (NTD2), EC 3.1.3.5
   H2O + UMP -> phosphate + Uridine  (cytosol)
   Genes: WCO_RS19210
   Rhea 29362; KEGG R00963; MetaNetX MNXR102032

8. 5-Nucleotidase (dCMP) (NTD3), EC 3.1.3.5, 3.1.3.89
   dCMP + H2O -> Deoxycytidine + phosphate  (cytosol)
   Genes: WCO_RS19210
   Rhea 29366; KEGG R01664; MetaNetX MNXR102033

9. Deoxycytidine Deaminase (DCYTD), EC 3.5.4.5
   Deoxycytidine + H2O + H+ -> Deoxyuridine + Ammonium  (cytosol)
   Genes: WCO_RS11585
   Rhea 13436; KEGG R02485; MetaNetX MNXR97207

10. 5-Nucleotidase (CMP) (NTD4), EC 3.1.3.5, 3.1.3.91
   CMP + H2O -> Cytidine + phosphate  (cytosol)
   Genes: WCO_RS19210
   Rhea 29370; KEGG R00511; MetaNetX MNXR102034

11. Cytidine Deaminase (CYTD), EC 3.5.4.5
   Cytidine + H2O + H+ -> Ammonium + Uridine  (cytosol)
   Genes: WCO_RS11585
   Rhea 16072; KEGG R01878; MetaNetX MNXR97039

12. 5-Nucleotidase (dTMP) (NTD5), EC 3.1.3.35, 3.1.3.5, 3.1.3.89
   dTMP + H2O -> phosphate + Thymidine  (cytosol)
   Genes: WCO_RS19210
   Rhea 11083; KEGG R01569; MetaNetX MNXR102035